Model Exported from COBRA Toolbox (emilpaulitz/PCM): MetaCyc:glycolysis I (from glucose 6-phosphate)
Organism: an organism or community that the file does not name
11 reactions and 18 genes.

- 2-Phosphoglycerate <-> H2O, water + Phosphoenolpyruvate in the chloroplast. 2-phospho-D-glycerate hydro-lyase (phosphoenolpyruvate-forming) (EC 4.2.1.11), encoded by ATSus_1_1G65900.
- H2O, water + Fructose 1,6-bisphosphate -> Orthophosphate + 2 H+, proton + D-Fructose 6-phosphate in the chloroplast. D-Fructose-1,6-bisphosphate 1-phosphohydrolase (EC 3.1.3.11), encoded by ATSus_1_3G49840.
- Adenosine 5-triphosphate + H+, proton + D-Fructose 6-phosphate -> Adenosine 5-diphosphate + Fructose 1,6-bisphosphate in the chloroplast. ATP:D-fructose-6-phosphate 1-phosphotransferase (EC 2.7.1.11), encoded by ATSus_1_2G22100 or ATSus_1_5G60180.
- Adenosine 5-triphosphate + 3-Phosphoglycerate <-> Adenosine 5-diphosphate + 3-Phospho-D-glyceroyl phosphate in the chloroplast. ATP:3-phospho-D-glycerate 1-phosphotransferase (EC 2.7.2.3), encoded by ATSus_1_1G51310 or ATSus_1_3G21670.
- Adenosine 5-diphosphate + Phosphoenolpyruvate + H+, proton -> Adenosine 5-triphosphate + Pyruvate in the chloroplast. Pyr kinase (EC 2.7.1.40), encoded by (ATSus_1_1G39000 and ATSus_1_3G32190) or (ATSus_1_3G32190 and ATSus_1_5G51710).
- H2O, water + Adenosine 5-triphosphate + Pyruvate -> Orthophosphate + Adenosine 5-monophosphate + Phosphoenolpyruvate + 2 H+, proton in the chloroplast. ATP:pyruvate,water phosphotransferase (EC 2.7.9.2), no gene assigned. Evidence and GPR from Uniprot or BRENDA
- NAD+ + Orthophosphate + Glyceraldehyde 3-phosphate <-> NADH + H+, proton + 3-Phospho-D-glyceroyl phosphate in the chloroplast. D-glyceraldehyde-3-phosphate:NAD+ oxidoreductase (phosphorylating) (EC 1.2.1.12, 1.2.1.59), encoded by ATSus_1_1G25060 or ATSus_1_1G71230.
- Fructose 1,6-bisphosphate <-> 4 H+, proton + glycerone phosphate + Glyceraldehyde 3-phosphate in the chloroplast. D-fructose-1,6-bisphosphate D-glyceraldehyde-3-phosphate-lyase (glycerone-phosphate-forming) (EC 4.1.2.13), encoded by ATSus_1_2G10250 or ATSus_1_2G21130 or ATSus_1_4G46180.
- Glyceraldehyde 3-phosphate <-> glycerone phosphate in the chloroplast. D-glyceraldehyde-3-phosphate aldose-ketose-isomerase (EC 5.3.1.1), encoded by ATSus_1_2G20970.
- alpha-D-Glucose 6-phosphate <-> D-Fructose 6-phosphate in the chloroplast. alpha-D-Glucose 6-phosphate ketol-isomerase (EC 5.3.1.9), encoded by ATSus_1_4G31720.
- 2-Phosphoglycerate <-> 3-Phosphoglycerate in the chloroplast. D-phosphoglycerate 2,3-phosphomutase (EC 5.4.2.11, 5.4.2.12), encoded by ATSus_1_1G30610 or ATSus_1_1G69800.

Genes: ATSus_1_1G65900, ATSus_1_2G22100, ATSus_1_5G60180, ATSus_1_3G49840, ATSus_1_2G20970, ATSus_1_1G25060, ATSus_1_1G71230, ATSus_1_2G10250, ATSus_1_2G21130, ATSus_1_4G46180, ATSus_1_1G51310, ATSus_1_3G21670, ATSus_1_1G30610, ATSus_1_1G69800, ATSus_1_4G31720, ATSus_1_1G39000, ATSus_1_3G32190, ATSus_1_5G51710